Pentose phosphate pathway in Streptococcus pneumoniae GA44378
Subsystem of AGORA2 Streptococcus pneumoniae GA44378, a genome-scale metabolic model of Streptococcus pneumoniae GA44378, version 2.01. It holds 18 reactions and 16 genes.

1. 2-dehydro-3-deoxy-D-gluconate-6-phosphate, EC 4.1.2.14
   2-Dehydro-3-deoxy-D-gluconate 6-phosphate ⇌ Glyceraldehyde 3-phosphate + Pyruvate  (cytosol)
   Genes: 760823.3.292_1.peg
   MetaNetX MNXR55318

2. 2-Deoxy-D-ribose-5-phosphate acetaldehyde-lyase, EC 4.1.2.4
   2-deoxy-D-ribose 5-phosphate(2-) ⇌ Acetaldehyde + Glyceraldehyde 3-phosphate  (cytosol)
   Genes: SPAR82_RS07005
   MetaNetX MNXR50871

3. Transketolase, EC 2.2.1.1
   alpha-D-Ribose 5-phosphate + D-xylulose 5-phosphate(2-) ⇌ Glyceraldehyde 3-phosphate + Sedoheptulose 7-phosphate  (cytosol)
   Genes: 760823.3.2032_42.peg or 760823.3.2141_43.peg or 760823.3.2142_44.peg
   MetaNetX MNXR104868

4. Transketolase, EC 2.2.1.1
   D-Erythrose 4-phosphate + D-xylulose 5-phosphate(2-) ⇌ D-Fructose 6-phosphate + Glyceraldehyde 3-phosphate  (cytosol)
   Genes: 760823.3.2032_42.peg or 760823.3.2141_43.peg or 760823.3.2142_44.peg
   KEGG R01830; MetaNetX MNXR104869

5. ATPSedoheptulose 7-phosphate 1-phosphotransferase, EC 2.7.1.11
   ATP + Sedoheptulose 7-phosphate → ADP + H+ + Sedoheptulose 1,7-bisphosphate  (cytosol)
   Genes: SPAR82_RS07300
   MetaNetX MNXR4174

6. Sedoheptulose 1,7-bisphosphate D-glyceraldehyde-3-phosphate-lyase, EC 4.1.2.13
   Sedoheptulose 1,7-bisphosphate ⇌ Dihydroxyacetone phosphate + D-Erythrose 4-phosphate  (cytosol)
   Genes: SPAR82_RS05945
   MetaNetX MNXR2186

7. beta-D-Glucose-6-phosphateNADP+ 1-oxoreductase, EC 1.1.1.49
   beta-D-glucose 6-phosphate + NADP+ ⇌ 6-phospho-D-glucono-1,5-lactone + H+ + NADPH  (cytosol)
   Genes: 760823.3.1151_46.peg
   MetaNetX MNXR2456

8. 6-Phosphogluconolactonase, EC 3.1.1.31
   6-phospho-D-glucono-1,5-lactone + H2O → 6-Phospho-D-gluconate + H+  (cytosol)
   Genes: 760823.3.1496_32.peg
   Rhea 12559; KEGG R02035; MetaNetX MNXR102539

9. Phosphogluconate Dehydrogenase, EC 1.1.1.351, 1.1.1.44
   6-Phospho-D-gluconate + NADP+ → CO2 + NADPH + D-ribulose 5-phosphate(2-)  (cytosol)
   Genes: 760823.3.348_18.peg
   Rhea 10119; KEGG R01528; MetaNetX MNXR100389

10. Ribulose 5-Phosphate 3-Epimerase, EC 5.1.3.1
   D-ribulose 5-phosphate(2-) ⇌ D-xylulose 5-phosphate(2-)  (cytosol)
   Genes: SPAR82_RS12965
   KEGG R01529; MetaNetX MNXR104083

11. Ribose-5-Phosphate Isomerase, EC 5.3.1.6
   alpha-D-Ribose 5-phosphate ⇌ D-ribulose 5-phosphate(2-)  (cytosol)
   Genes: 760823.3.758_39.peg
   MetaNetX MNXR104084

12. glucose 6-phosphate dehydrogenase
   D-Glucose 6-phosphate + NADP+ → 6-phospho-D-glucono-1,5-lactone + H+ + NADPH  (cytosol)
   Genes: 760823.3.1151_46.peg

13. Phosphopentomutase, EC 5.4.2.-, 5.4.2.2, 5.4.2.7
   alpha-D-Ribose 1-phosphate ⇌ alpha-D-Ribose 5-phosphate  (cytosol)
   Genes: SPAR82_RS06940
   MetaNetX MNXR103115

14. Phosphoribosylpyrophosphate Synthetase, EC 2.7.6.1
   ATP + alpha-D-Ribose 5-phosphate ⇌ AMP + H+ + 5-Phospho-alpha-D-ribose 1-diphosphate  (cytosol)
   Genes: SPAR82_RS03505 or SPAR82_RS08245
   MetaNetX MNXR103215

15. L-ribulokinase (L-ribulose), EC 2.7.1.16
   ATP + L-Ribulose → ADP + H+ + L-Ribulose 5-phosphate  (cytosol)
   MetaNetX MNXR5448

16. Xylitol Dehydrogenase (D-Xyulose-Forming), EC 1.1.1.9
   NAD+ + xylitol ⇌ H+ + NADH + D-xylulose  (cytosol)
   Genes: SPAR82_RS08990
   MetaNetX MNXR84426

17. Xylulokinase, EC 2.7.1.17
   ATP + D-xylulose → ADP + H+ + D-xylulose 5-phosphate(2-)  (cytosol)
   KEGG R01639; MetaNetX MNXR105255

18. 2-Deoxy-D-Ribose 1-Phosphate 1, 5-Phosphomutase Ec:5.4.2.7
   2-Deoxy-D-ribose 1-phosphate ⇌ 2-deoxy-D-ribose 5-phosphate(2-)  (cytosol)
   Genes: SPAR82_RS06940
   MetaNetX MNXR4396

Genes: SPAR82_RS07005, 760823.3.292_1.peg, SPAR82_RS05945, 760823.3.1151_46.peg, 760823.3.348_18.peg, SPAR82_RS07300, 760823.3.1496_32.peg, SPAR82_RS06940, SPAR82_RS03505, SPAR82_RS08245, SPAR82_RS12965, 760823.3.758_39.peg, 760823.3.2032_42.peg, 760823.3.2141_43.peg, 760823.3.2142_44.peg, SPAR82_RS08990